Cardiolipin Biosynthesis CL(18:1(9Z)/18:1(9Z)/18:1(9Z)/22:6(4Z,7Z,10Z,13Z,16Z,19Z)) (SMP0029046, PW029923)

Organism: Homo sapiens
Category: Metabolic

Description
Cardiolipin (CL) is an important component of the inner mitochondrial membrane where it constitutes about 20% of the total lipid composition. It is essential for the optimal function of numerous enzymes that are involved in mitochondrial energy metabolism. (Wikipedia) Cardiolipin biosynthesis occurs mainly in the mitochondria, but there also exists an alternative synthesis route for CDP-diacylglycerol that takes place in the endoplasmic reticulum. This second route may supplement this pathway. All membrane-localized enzymes are coloured dark green in the image. First, dihydroxyacetone phosphate (or glycerone phosphate) from glycolysis is used by the cytosolic enzyme glycerol-3-phosphate dehydrogenase [NAD(+)] to synthesize sn-glycerol 3-phosphate. Second, the mitochondrial outer membrane enzyme glycerol-3-phosphate acyltransferase esterifies an acyl-group to the sn-1 position of sn-glycerol 3-phosphate to form 1-acyl-sn-glycerol 3-phosphate (lysophosphatidic acid or LPA). Third, the enzyme 1-acyl-sn-glycerol-3-phosphate acyltransferase converts LPA into phosphatidic acid (PA or 1,2-diacyl-sn-glycerol 3-phosphate) by esterifying an acyl-group to the sn-2 position of the glycerol backbone. PA is then transferred to the inner mitochondrial membrane to continue cardiolipin synthesis. Fourth, magnesium-dependent phosphatidate cytidylyltransferase catalyzes the conversion of PA into CDP-diacylglycerol. Fifth, CDP-diacylglycerol--glycerol-3-phosphate 3-phosphatidyltransferase synthesizes phosphatidylglycerophosphate (PGP). Sixth, phosphatidylglycerophosphatase and protein-tyrosine phosphatase dephosphorylates PGP to form phosphatidylglycerol (PG). Last, cardiolipin synthase catalyzes the synthesis of cardiolipin by transferring a phosphatidyl group from a second CDP-diacylglycerol to PG. It requires a divalent metal cation cofactor.

Steps
1. NADH + Dihydroxyacetone phosphate + Hydrogen Ion => NAD + Glycerol 3-phosphate; catalyst: Glycerol-3-phosphate dehydrogenase [NAD(+)], cytoplasmic (GPD1)
2. Oleoyl-CoA + Glycerol 3-phosphate => Coenzyme A + LPA(18:1(9Z)/0:0); catalyst: Glycerol-3-phosphate acyltransferase 1, mitochondrial (GPAM)
3. LPA(18:1(9Z)/0:0) + Oleoyl-CoA => Coenzyme A + PA(18:1(9Z)/18:1(9Z)); catalyst: 1-acyl-sn-glycerol-3-phosphate acyltransferase epsilon (AGPAT5)
4. Cytidine triphosphate + PA(18:1(9Z)/18:1(9Z)) => CDP-DG(18:1(9Z)/18:1(9Z)) + Pyrophosphate; catalyst: Phosphatidate cytidylyltransferase 2 (CDS2); EC 2.7.7.41
5. CDP-DG(18:1(9Z)/18:1(9Z)) + Glycerol 3-phosphate => Cytidine monophosphate + PGP(18:1(9Z)/18:1(9Z)); catalyst: CDP-diacylglycerol--glycerol-3-phosphate 3-phosphatidyltransferase, mitochondrial (PGS1); EC 2.7.8.5
6. Water + PGP(18:1(9Z)/18:1(9Z)) => PG(18:1(9Z)/18:1(9Z)) + Phosphate; catalyst: Phosphatidylglycerophosphatase and protein-tyrosine phosphatase 1 (PTPMT1)
7. CDP-DG(18:1(9Z)/22:6(4Z,7Z,10Z,13Z,16Z,19Z)) + PG(18:1(9Z)/18:1(9Z)) => Cytidine monophosphate + CL(18:1(9Z)/18:1(9Z)/18:1(9Z)/22:6(4Z,7Z,10Z,13Z,16Z,19Z)); catalyst: Cardiolipin synthase (CRLS1)

Linked pathways
Glycolysis via Dihydroxyacetone phosphate

Proteins
Phosphatidate cytidylyltransferase 2 (CDS2, O95674); Cardiolipin synthase (CRLS1, Q9UJA2); CDP-diacylglycerol--glycerol-3-phosphate 3-phosphatidyltransferase, mitochondrial (PGS1, Q32NB8); Glycerol-3-phosphate acyltransferase 1, mitochondrial (GPAM, Q9HCL2); Glycerol-3-phosphate dehydrogenase [NAD(+)], cytoplasmic (GPD1, P21695); Phosphatidylglycerophosphatase and protein-tyrosine phosphatase 1 (PTPMT1, Q8WUK0); 1-acyl-sn-glycerol-3-phosphate acyltransferase epsilon (AGPAT5, Q9NUQ2)

Metabolites
CDP-DG(18:1(9Z)/18:1(9Z)); CDP-DG(18:1(9Z)/22:6(4Z,7Z,10Z,13Z,16Z,19Z)); CL(18:1(9Z)/18:1(9Z)/18:1(9Z)/22:6(4Z,7Z,10Z,13Z,16Z,19Z)); Coenzyme A; Cytidine monophosphate; Cytidine triphosphate; Dihydroxyacetone phosphate; Glycerol 3-phosphate; Hydrogen Ion; LPA(18:1(9Z)/0:0); NAD; NADH; Oleoyl-CoA; PA(18:1(9Z)/18:1(9Z)); PG(18:1(9Z)/18:1(9Z)); PGP(18:1(9Z)/18:1(9Z)); Phosphate; Pyrophosphate; Water

References
PMID 16678169, PMID 21173190, PMID 22409430, PMID 18238778, PMID 16460752, PMID 24549054, PMID 7772607, PMID 14702039, PMID 17974005